# Cardiolipin synthase (Cardiolipin synthase (CMP-forming), Crls1, UniProt Q5U2V5) (part 5 of 23)

Organism: Rattus norvegicus

## Reactions catalysed
PG(16:1(9Z)/18:0) + CDP-DG(18:2(9Z,12Z)/18:0) => CL(16:1(9Z)/18:0/18:2(9Z,12Z)/18:0) + Cytidine monophosphate
PG(16:1(9Z)/18:0) + CDP-DG(18:2(9Z,12Z)/18:2(9Z,12Z)) => CL(16:1(9Z)/18:0/18:2(9Z,12Z)/18:2(9Z,12Z)) + Cytidine monophosphate
PG(16:1(9Z)/18:0) + CDP-DG(20:4(5Z,8Z,11Z,14Z)/16:1(9Z)) => CL(16:1(9Z)/18:0/20:4(5Z,8Z,11Z,14Z)/16:1(9Z)) + Cytidine monophosphate
PG(16:1(9Z)/18:0) + CDP-DG(20:4(5Z,8Z,11Z,14Z)/18:0) => CL(16:1(9Z)/18:0/20:4(5Z,8Z,11Z,14Z)/18:0) + Cytidine monophosphate
PG(16:1(9Z)/18:0) + CDP-DG(20:4(5Z,8Z,11Z,14Z)/20:4(5Z,8Z,11Z,14Z)) => CL(16:1(9Z)/18:0/20:4(5Z,8Z,11Z,14Z)/20:4(5Z,8Z,11Z,14Z)) + Cytidine monophosphate
PG(16:1(9Z)/18:0) + CDP-DG(22:5(4Z,7Z,10Z,13Z,16Z)/16:1(9Z)) => CL(16:1(9Z)/18:0/22:5(4Z,7Z,10Z,13Z,16Z)/16:1(9Z)) + Cytidine monophosphate
PG(16:1(9Z)/18:0) + CDP-DG(22:5(4Z,7Z,10Z,13Z,16Z)/18:0) => CL(16:1(9Z)/18:0/22:5(4Z,7Z,10Z,13Z,16Z)/18:0) + Cytidine monophosphate
PG(16:1(9Z)/18:0) + CDP-DG(22:5(4Z,7Z,10Z,13Z,16Z)/22:5(4Z,7Z,10Z,13Z,16Z)) => CL(16:1(9Z)/18:0/22:5(4Z,7Z,10Z,13Z,16Z)/22:5(4Z,7Z,10Z,13Z,16Z)) + Cytidine monophosphate
PG(16:1(9Z)/18:0) + CDP-DG(22:5(4Z,7Z,10Z,13Z,16Z)/22:5(7Z,10Z,13Z,16Z,19Z)) => CL(16:1(9Z)/18:0/22:5(4Z,7Z,10Z,13Z,16Z)/22:5(7Z,10Z,13Z,16Z,19Z)) + Cytidine monophosphate
PG(16:1(9Z)/18:0) + CDP-DG(22:5(7Z,10Z,13Z,16Z,19Z)/16:1(9Z)) => CL(16:1(9Z)/18:0/22:5(7Z,10Z,13Z,16Z,19Z)/16:1(9Z)) + Cytidine monophosphate
PG(16:1(9Z)/18:0) + CDP-DG(22:5(7Z,10Z,13Z,16Z,19Z)/18:0) => CL(16:1(9Z)/18:0/22:5(7Z,10Z,13Z,16Z,19Z)/18:0) + Cytidine monophosphate
PG(16:1(9Z)/18:0) + CDP-DG(22:5(7Z,10Z,13Z,16Z,19Z)/22:5(4Z,7Z,10Z,13Z,16Z)) => CL(16:1(9Z)/18:0/22:5(7Z,10Z,13Z,16Z,19Z)/22:5(4Z,7Z,10Z,13Z,16Z)) + Cytidine monophosphate
PG(16:1(9Z)/18:0) + CDP-DG(22:5(7Z,10Z,13Z,16Z,19Z)/22:5(7Z,10Z,13Z,16Z,19Z)) => CL(16:1(9Z)/18:0/22:5(7Z,10Z,13Z,16Z,19Z)/22:5(7Z,10Z,13Z,16Z,19Z)) + Cytidine monophosphate
PG(16:1(9Z)/18:0) + CDP-DG(22:6(4Z,7Z,10Z,13Z,16Z,19Z)/16:1(9Z)) => CL(16:1(9Z)/18:0/22:6(4Z,7Z,10Z,13Z,16Z,19Z)/16:1(9Z)) + Cytidine monophosphate
PG(16:1(9Z)/18:0) + CDP-DG(22:6(4Z,7Z,10Z,13Z,16Z,19Z)/18:0) => CL(16:1(9Z)/18:0/22:6(4Z,7Z,10Z,13Z,16Z,19Z)/18:0) + Cytidine monophosphate
PG(16:1(9Z)/18:0) + CDP-DG(22:6(4Z,7Z,10Z,13Z,16Z,19Z)/22:6(4Z,7Z,10Z,13Z,16Z,19Z)) => CL(16:1(9Z)/18:0/22:6(4Z,7Z,10Z,13Z,16Z,19Z)/22:6(4Z,7Z,10Z,13Z,16Z,19Z)) + Cytidine monophosphate
PG(16:1(9Z)/18:1(11Z)) + CDP-DG(16:1(9Z)/18:1(11Z)) => CL(16:1(9Z)/18:1(11Z)/16:1(9Z)/18:1(11Z)) + Cytidine monophosphate
PG(16:1(9Z)/18:1(11Z)) + CDP-DG(16:1(9Z)/18:1(9Z)) => CL(16:1(9Z)/18:1(11Z)/16:1(9Z)/18:1(9Z)) + Cytidine monophosphate
PG(16:1(9Z)/18:1(11Z)) + CDP-DG(16:1(9Z)/18:2(9Z,12Z)) => CL(16:1(9Z)/18:1(11Z)/16:1(9Z)/18:2(9Z,12Z)) + Cytidine monophosphate
PG(16:1(9Z)/18:1(11Z)) + CDP-DG(16:1(9Z)/20:4(5Z,8Z,11Z,14Z)) => CL(16:1(9Z)/18:1(11Z)/16:1(9Z)/20:4(5Z,8Z,11Z,14Z)) + Cytidine monophosphate
PG(16:1(9Z)/18:1(11Z)) + CDP-DG(16:1(9Z)/22:5(4Z,7Z,10Z,13Z,16Z)) => CL(16:1(9Z)/18:1(11Z)/16:1(9Z)/22:5(4Z,7Z,10Z,13Z,16Z)) + Cytidine monophosphate
PG(16:1(9Z)/18:1(11Z)) + CDP-DG(16:1(9Z)/22:5(7Z,10Z,13Z,16Z,19Z)) => CL(16:1(9Z)/18:1(11Z)/16:1(9Z)/22:5(7Z,10Z,13Z,16Z,19Z)) + Cytidine monophosphate
PG(16:1(9Z)/18:1(11Z)) + CDP-DG(16:1(9Z)/22:6(4Z,7Z,10Z,13Z,16Z,19Z)) => CL(16:1(9Z)/18:1(11Z)/16:1(9Z)/22:6(4Z,7Z,10Z,13Z,16Z,19Z)) + Cytidine monophosphate
PG(16:1(9Z)/18:1(11Z)) + CDP-DG(18:1(11Z)/16:0) => CL(16:1(9Z)/18:1(11Z)/18:1(11Z)/16:0) + Cytidine monophosphate
PG(16:1(9Z)/18:1(11Z)) + CDP-DG(18:1(11Z)/16:1(9Z)) => CL(16:1(9Z)/18:1(11Z)/18:1(11Z)/16:1(9Z)) + Cytidine monophosphate
PG(16:1(9Z)/18:1(11Z)) + CDP-DG(18:1(11Z)/18:0) => CL(16:1(9Z)/18:1(11Z)/18:1(11Z)/18:0) + Cytidine monophosphate
PG(16:1(9Z)/18:1(11Z)) + CDP-DG(18:1(11Z)/18:1(11Z)) => CL(16:1(9Z)/18:1(11Z)/18:1(11Z)/18:1(11Z)) + Cytidine monophosphate
PG(16:1(9Z)/18:1(11Z)) + CDP-DG(18:1(11Z)/18:1(9Z)) => CL(16:1(9Z)/18:1(11Z)/18:1(11Z)/18:1(9Z)) + Cytidine monophosphate
PG(16:1(9Z)/18:1(11Z)) + CDP-DG(18:1(11Z)/18:2(9Z,12Z)) => CL(16:1(9Z)/18:1(11Z)/18:1(11Z)/18:2(9Z,12Z)) + Cytidine monophosphate
PG(16:1(9Z)/18:1(11Z)) + CDP-DG(18:1(11Z)/20:4(5Z,8Z,11Z,14Z)) => CL(16:1(9Z)/18:1(11Z)/18:1(11Z)/20:4(5Z,8Z,11Z,14Z)) + Cytidine monophosphate
PG(16:1(9Z)/18:1(11Z)) + CDP-DG(18:1(11Z)/22:5(4Z,7Z,10Z,13Z,16Z)) => CL(16:1(9Z)/18:1(11Z)/18:1(11Z)/22:5(4Z,7Z,10Z,13Z,16Z)) + Cytidine monophosphate
PG(16:1(9Z)/18:1(11Z)) + CDP-DG(18:1(11Z)/22:5(7Z,10Z,13Z,16Z,19Z)) => CL(16:1(9Z)/18:1(11Z)/18:1(11Z)/22:5(7Z,10Z,13Z,16Z,19Z)) + Cytidine monophosphate
PG(16:1(9Z)/18:1(11Z)) + CDP-DG(18:1(11Z)/22:6(4Z,7Z,10Z,13Z,16Z,19Z)) => CL(16:1(9Z)/18:1(11Z)/18:1(11Z)/22:6(4Z,7Z,10Z,13Z,16Z,19Z)) + Cytidine monophosphate
PG(16:1(9Z)/18:1(11Z)) + CDP-DG(18:1(9Z)/16:0) => CL(16:1(9Z)/18:1(11Z)/18:1(9Z)/16:0) + Cytidine monophosphate
PG(16:1(9Z)/18:1(11Z)) + CDP-DG(18:1(9Z)/16:1(9Z)) => CL(16:1(9Z)/18:1(11Z)/18:1(9Z)/16:1(9Z)) + Cytidine monophosphate
PG(16:1(9Z)/18:1(11Z)) + CDP-DG(18:1(9Z)/18:0) => CL(16:1(9Z)/18:1(11Z)/18:1(9Z)/18:0) + Cytidine monophosphate
PG(16:1(9Z)/18:1(11Z)) + CDP-DG(18:1(9Z)/18:1(11Z)) => CL(16:1(9Z)/18:1(11Z)/18:1(9Z)/18:1(11Z)) + Cytidine monophosphate
PG(16:1(9Z)/18:1(11Z)) + CDP-DG(18:1(9Z)/18:1(9Z)) => CL(16:1(9Z)/18:1(11Z)/18:1(9Z)/18:1(9Z)) + Cytidine monophosphate
PG(16:1(9Z)/18:1(11Z)) + CDP-DG(18:1(9Z)/18:2(9Z,12Z)) => CL(16:1(9Z)/18:1(11Z)/18:1(9Z)/18:2(9Z,12Z)) + Cytidine monophosphate
PG(16:1(9Z)/18:1(11Z)) + CDP-DG(18:1(9Z)/20:4(5Z,8Z,11Z,14Z)) => CL(16:1(9Z)/18:1(11Z)/18:1(9Z)/20:4(5Z,8Z,11Z,14Z)) + Cytidine monophosphate
PG(16:1(9Z)/18:1(11Z)) + CDP-DG(18:1(9Z)/22:5(4Z,7Z,10Z,13Z,16Z)) => CL(16:1(9Z)/18:1(11Z)/18:1(9Z)/22:5(4Z,7Z,10Z,13Z,16Z)) + Cytidine monophosphate
PG(16:1(9Z)/18:1(11Z)) + CDP-DG(18:1(9Z)/22:5(7Z,10Z,13Z,16Z,19Z)) => CL(16:1(9Z)/18:1(11Z)/18:1(9Z)/22:5(7Z,10Z,13Z,16Z,19Z)) + Cytidine monophosphate
PG(16:1(9Z)/18:1(11Z)) + CDP-DG(18:1(9Z)/22:6(4Z,7Z,10Z,13Z,16Z,19Z)) => CL(16:1(9Z)/18:1(11Z)/18:1(9Z)/22:6(4Z,7Z,10Z,13Z,16Z,19Z)) + Cytidine monophosphate
PG(16:1(9Z)/18:1(11Z)) + CDP-DG(18:2(9Z,12Z)/16:1(9Z)) => CL(16:1(9Z)/18:1(11Z)/18:2(9Z,12Z)/16:1(9Z)) + Cytidine monophosphate
PG(16:1(9Z)/18:1(11Z)) + CDP-DG(18:2(9Z,12Z)/18:1(11Z)) => CL(16:1(9Z)/18:1(11Z)/18:2(9Z,12Z)/18:1(11Z)) + Cytidine monophosphate
PG(16:1(9Z)/18:1(11Z)) + CDP-DG(18:2(9Z,12Z)/18:1(9Z)) => CL(16:1(9Z)/18:1(11Z)/18:2(9Z,12Z)/18:1(9Z)) + Cytidine monophosphate
PG(16:1(9Z)/18:1(11Z)) + CDP-DG(18:2(9Z,12Z)/18:2(9Z,12Z)) => CL(16:1(9Z)/18:1(11Z)/18:2(9Z,12Z)/18:2(9Z,12Z)) + Cytidine monophosphate
PG(16:1(9Z)/18:1(11Z)) + CDP-DG(20:4(5Z,8Z,11Z,14Z)/16:1(9Z)) => CL(16:1(9Z)/18:1(11Z)/20:4(5Z,8Z,11Z,14Z)/16:1(9Z)) + Cytidine monophosphate
PG(16:1(9Z)/18:1(11Z)) + CDP-DG(20:4(5Z,8Z,11Z,14Z)/18:1(11Z)) => CL(16:1(9Z)/18:1(11Z)/20:4(5Z,8Z,11Z,14Z)/18:1(11Z)) + Cytidine monophosphate
PG(16:1(9Z)/18:1(11Z)) + CDP-DG(20:4(5Z,8Z,11Z,14Z)/18:1(9Z)) => CL(16:1(9Z)/18:1(11Z)/20:4(5Z,8Z,11Z,14Z)/18:1(9Z)) + Cytidine monophosphate
PG(16:1(9Z)/18:1(11Z)) + CDP-DG(20:4(5Z,8Z,11Z,14Z)/20:4(5Z,8Z,11Z,14Z)) => CL(16:1(9Z)/18:1(11Z)/20:4(5Z,8Z,11Z,14Z)/20:4(5Z,8Z,11Z,14Z)) + Cytidine monophosphate
PG(16:1(9Z)/18:1(11Z)) + CDP-DG(22:5(4Z,7Z,10Z,13Z,16Z)/16:1(9Z)) => CL(16:1(9Z)/18:1(11Z)/22:5(4Z,7Z,10Z,13Z,16Z)/16:1(9Z)) + Cytidine monophosphate
PG(16:1(9Z)/18:1(11Z)) + CDP-DG(22:5(4Z,7Z,10Z,13Z,16Z)/18:1(11Z)) => CL(16:1(9Z)/18:1(11Z)/22:5(4Z,7Z,10Z,13Z,16Z)/18:1(11Z)) + Cytidine monophosphate
PG(16:1(9Z)/18:1(11Z)) + CDP-DG(22:5(4Z,7Z,10Z,13Z,16Z)/18:1(9Z)) => CL(16:1(9Z)/18:1(11Z)/22:5(4Z,7Z,10Z,13Z,16Z)/18:1(9Z)) + Cytidine monophosphate
PG(16:1(9Z)/18:1(11Z)) + CDP-DG(22:5(4Z,7Z,10Z,13Z,16Z)/22:5(4Z,7Z,10Z,13Z,16Z)) => CL(16:1(9Z)/18:1(11Z)/22:5(4Z,7Z,10Z,13Z,16Z)/22:5(4Z,7Z,10Z,13Z,16Z)) + Cytidine monophosphate
PG(16:1(9Z)/18:1(11Z)) + CDP-DG(22:5(4Z,7Z,10Z,13Z,16Z)/22:5(7Z,10Z,13Z,16Z,19Z)) => CL(16:1(9Z)/18:1(11Z)/22:5(4Z,7Z,10Z,13Z,16Z)/22:5(7Z,10Z,13Z,16Z,19Z)) + Cytidine monophosphate
PG(16:1(9Z)/18:1(11Z)) + CDP-DG(22:5(7Z,10Z,13Z,16Z,19Z)/16:1(9Z)) => CL(16:1(9Z)/18:1(11Z)/22:5(7Z,10Z,13Z,16Z,19Z)/16:1(9Z)) + Cytidine monophosphate
PG(16:1(9Z)/18:1(11Z)) + CDP-DG(22:5(7Z,10Z,13Z,16Z,19Z)/18:1(11Z)) => CL(16:1(9Z)/18:1(11Z)/22:5(7Z,10Z,13Z,16Z,19Z)/18:1(11Z)) + Cytidine monophosphate
PG(16:1(9Z)/18:1(11Z)) + CDP-DG(22:5(7Z,10Z,13Z,16Z,19Z)/18:1(9Z)) => CL(16:1(9Z)/18:1(11Z)/22:5(7Z,10Z,13Z,16Z,19Z)/18:1(9Z)) + Cytidine monophosphate
PG(16:1(9Z)/18:1(11Z)) + CDP-DG(22:5(7Z,10Z,13Z,16Z,19Z)/22:5(4Z,7Z,10Z,13Z,16Z)) => CL(16:1(9Z)/18:1(11Z)/22:5(7Z,10Z,13Z,16Z,19Z)/22:5(4Z,7Z,10Z,13Z,16Z)) + Cytidine monophosphate
PG(16:1(9Z)/18:1(11Z)) + CDP-DG(22:5(7Z,10Z,13Z,16Z,19Z)/22:5(7Z,10Z,13Z,16Z,19Z)) => CL(16:1(9Z)/18:1(11Z)/22:5(7Z,10Z,13Z,16Z,19Z)/22:5(7Z,10Z,13Z,16Z,19Z)) + Cytidine monophosphate
PG(16:1(9Z)/18:1(11Z)) + CDP-DG(22:6(4Z,7Z,10Z,13Z,16Z,19Z)/16:1(9Z)) => CL(16:1(9Z)/18:1(11Z)/22:6(4Z,7Z,10Z,13Z,16Z,19Z)/16:1(9Z)) + Cytidine monophosphate
PG(16:1(9Z)/18:1(11Z)) + CDP-DG(22:6(4Z,7Z,10Z,13Z,16Z,19Z)/18:1(11Z)) => CL(16:1(9Z)/18:1(11Z)/22:6(4Z,7Z,10Z,13Z,16Z,19Z)/18:1(11Z)) + Cytidine monophosphate
PG(16:1(9Z)/18:1(11Z)) + CDP-DG(22:6(4Z,7Z,10Z,13Z,16Z,19Z)/18:1(9Z)) => CL(16:1(9Z)/18:1(11Z)/22:6(4Z,7Z,10Z,13Z,16Z,19Z)/18:1(9Z)) + Cytidine monophosphate
PG(16:1(9Z)/18:1(11Z)) + CDP-DG(22:6(4Z,7Z,10Z,13Z,16Z,19Z)/22:6(4Z,7Z,10Z,13Z,16Z,19Z)) => CL(16:1(9Z)/18:1(11Z)/22:6(4Z,7Z,10Z,13Z,16Z,19Z)/22:6(4Z,7Z,10Z,13Z,16Z,19Z)) + Cytidine monophosphate
PG(16:1(9Z)/18:1(9Z)) + CDP-DG(16:1(9Z)/18:1(9Z)) => CL(16:1(9Z)/18:1(9Z)/16:1(9Z)/18:1(9Z)) + Cytidine monophosphate
PG(16:1(9Z)/18:1(9Z)) + CDP-DG(16:1(9Z)/18:2(9Z,12Z)) => CL(16:1(9Z)/18:1(9Z)/16:1(9Z)/18:2(9Z,12Z)) + Cytidine monophosphate
PG(16:1(9Z)/18:1(9Z)) + CDP-DG(16:1(9Z)/20:4(5Z,8Z,11Z,14Z)) => CL(16:1(9Z)/18:1(9Z)/16:1(9Z)/20:4(5Z,8Z,11Z,14Z)) + Cytidine monophosphate
PG(16:1(9Z)/18:1(9Z)) + CDP-DG(16:1(9Z)/22:5(4Z,7Z,10Z,13Z,16Z)) => CL(16:1(9Z)/18:1(9Z)/16:1(9Z)/22:5(4Z,7Z,10Z,13Z,16Z)) + Cytidine monophosphate
PG(16:1(9Z)/18:1(9Z)) + CDP-DG(16:1(9Z)/22:5(7Z,10Z,13Z,16Z,19Z)) => CL(16:1(9Z)/18:1(9Z)/16:1(9Z)/22:5(7Z,10Z,13Z,16Z,19Z)) + Cytidine monophosphate
PG(16:1(9Z)/18:1(9Z)) + CDP-DG(16:1(9Z)/22:6(4Z,7Z,10Z,13Z,16Z,19Z)) => CL(16:1(9Z)/18:1(9Z)/16:1(9Z)/22:6(4Z,7Z,10Z,13Z,16Z,19Z)) + Cytidine monophosphate
PG(16:1(9Z)/18:1(9Z)) + CDP-DG(18:1(11Z)/16:0) => CL(16:1(9Z)/18:1(9Z)/18:1(11Z)/16:0) + Cytidine monophosphate
PG(16:1(9Z)/18:1(9Z)) + CDP-DG(18:1(11Z)/16:1(9Z)) => CL(16:1(9Z)/18:1(9Z)/18:1(11Z)/16:1(9Z)) + Cytidine monophosphate
PG(16:1(9Z)/18:1(9Z)) + CDP-DG(18:1(11Z)/18:0) => CL(16:1(9Z)/18:1(9Z)/18:1(11Z)/18:0) + Cytidine monophosphate
PG(16:1(9Z)/18:1(9Z)) + CDP-DG(18:1(11Z)/18:1(11Z)) => CL(16:1(9Z)/18:1(9Z)/18:1(11Z)/18:1(11Z)) + Cytidine monophosphate
PG(16:1(9Z)/18:1(9Z)) + CDP-DG(18:1(11Z)/18:1(9Z)) => CL(16:1(9Z)/18:1(9Z)/18:1(11Z)/18:1(9Z)) + Cytidine monophosphate
PG(16:1(9Z)/18:1(9Z)) + CDP-DG(18:1(11Z)/18:2(9Z,12Z)) => CL(16:1(9Z)/18:1(9Z)/18:1(11Z)/18:2(9Z,12Z)) + Cytidine monophosphate
PG(16:1(9Z)/18:1(9Z)) + CDP-DG(18:1(11Z)/20:4(5Z,8Z,11Z,14Z)) => CL(16:1(9Z)/18:1(9Z)/18:1(11Z)/20:4(5Z,8Z,11Z,14Z)) + Cytidine monophosphate
PG(16:1(9Z)/18:1(9Z)) + CDP-DG(18:1(11Z)/22:5(4Z,7Z,10Z,13Z,16Z)) => CL(16:1(9Z)/18:1(9Z)/18:1(11Z)/22:5(4Z,7Z,10Z,13Z,16Z)) + Cytidine monophosphate
PG(16:1(9Z)/18:1(9Z)) + CDP-DG(18:1(11Z)/22:5(7Z,10Z,13Z,16Z,19Z)) => CL(16:1(9Z)/18:1(9Z)/18:1(11Z)/22:5(7Z,10Z,13Z,16Z,19Z)) + Cytidine monophosphate
PG(16:1(9Z)/18:1(9Z)) + CDP-DG(18:1(11Z)/22:6(4Z,7Z,10Z,13Z,16Z,19Z)) => CL(16:1(9Z)/18:1(9Z)/18:1(11Z)/22:6(4Z,7Z,10Z,13Z,16Z,19Z)) + Cytidine monophosphate
PG(16:1(9Z)/18:1(9Z)) + CDP-DG(18:1(9Z)/16:0) => CL(16:1(9Z)/18:1(9Z)/18:1(9Z)/16:0) + Cytidine monophosphate
PG(16:1(9Z)/18:1(9Z)) + CDP-DG(18:1(9Z)/16:1(9Z)) => CL(16:1(9Z)/18:1(9Z)/18:1(9Z)/16:1(9Z)) + Cytidine monophosphate
PG(16:1(9Z)/18:1(9Z)) + CDP-DG(18:1(9Z)/18:0) => CL(16:1(9Z)/18:1(9Z)/18:1(9Z)/18:0) + Cytidine monophosphate
PG(16:1(9Z)/18:1(9Z)) + CDP-DG(18:1(9Z)/18:1(11Z)) => CL(16:1(9Z)/18:1(9Z)/18:1(9Z)/18:1(11Z)) + Cytidine monophosphate
PG(16:1(9Z)/18:1(9Z)) + CDP-DG(18:1(9Z)/18:1(9Z)) => CL(16:1(9Z)/18:1(9Z)/18:1(9Z)/18:1(9Z)) + Cytidine monophosphate
PG(16:1(9Z)/18:1(9Z)) + CDP-DG(18:1(9Z)/18:2(9Z,12Z)) => CL(16:1(9Z)/18:1(9Z)/18:1(9Z)/18:2(9Z,12Z)) + Cytidine monophosphate
PG(16:1(9Z)/18:1(9Z)) + CDP-DG(18:1(9Z)/20:4(5Z,8Z,11Z,14Z)) => CL(16:1(9Z)/18:1(9Z)/18:1(9Z)/20:4(5Z,8Z,11Z,14Z)) + Cytidine monophosphate
PG(16:1(9Z)/18:1(9Z)) + CDP-DG(18:1(9Z)/22:5(4Z,7Z,10Z,13Z,16Z)) => CL(16:1(9Z)/18:1(9Z)/18:1(9Z)/22:5(4Z,7Z,10Z,13Z,16Z)) + Cytidine monophosphate
PG(16:1(9Z)/18:1(9Z)) + CDP-DG(18:1(9Z)/22:5(7Z,10Z,13Z,16Z,19Z)) => CL(16:1(9Z)/18:1(9Z)/18:1(9Z)/22:5(7Z,10Z,13Z,16Z,19Z)) + Cytidine monophosphate
PG(16:1(9Z)/18:1(9Z)) + CDP-DG(18:1(9Z)/22:6(4Z,7Z,10Z,13Z,16Z,19Z)) => CL(16:1(9Z)/18:1(9Z)/18:1(9Z)/22:6(4Z,7Z,10Z,13Z,16Z,19Z)) + Cytidine monophosphate
PG(16:1(9Z)/18:1(9Z)) + CDP-DG(18:2(9Z,12Z)/16:1(9Z)) => CL(16:1(9Z)/18:1(9Z)/18:2(9Z,12Z)/16:1(9Z)) + Cytidine monophosphate
PG(16:1(9Z)/18:1(9Z)) + CDP-DG(18:2(9Z,12Z)/18:1(11Z)) => CL(16:1(9Z)/18:1(9Z)/18:2(9Z,12Z)/18:1(11Z)) + Cytidine monophosphate
PG(16:1(9Z)/18:1(9Z)) + CDP-DG(18:2(9Z,12Z)/18:1(9Z)) => CL(16:1(9Z)/18:1(9Z)/18:2(9Z,12Z)/18:1(9Z)) + Cytidine monophosphate
PG(16:1(9Z)/18:1(9Z)) + CDP-DG(18:2(9Z,12Z)/18:2(9Z,12Z)) => CL(16:1(9Z)/18:1(9Z)/18:2(9Z,12Z)/18:2(9Z,12Z)) + Cytidine monophosphate
PG(16:1(9Z)/18:1(9Z)) + CDP-DG(20:4(5Z,8Z,11Z,14Z)/16:1(9Z)) => CL(16:1(9Z)/18:1(9Z)/20:4(5Z,8Z,11Z,14Z)/16:1(9Z)) + Cytidine monophosphate
PG(16:1(9Z)/18:1(9Z)) + CDP-DG(20:4(5Z,8Z,11Z,14Z)/18:1(11Z)) => CL(16:1(9Z)/18:1(9Z)/20:4(5Z,8Z,11Z,14Z)/18:1(11Z)) + Cytidine monophosphate
PG(16:1(9Z)/18:1(9Z)) + CDP-DG(20:4(5Z,8Z,11Z,14Z)/18:1(9Z)) => CL(16:1(9Z)/18:1(9Z)/20:4(5Z,8Z,11Z,14Z)/18:1(9Z)) + Cytidine monophosphate
PG(16:1(9Z)/18:1(9Z)) + CDP-DG(20:4(5Z,8Z,11Z,14Z)/20:4(5Z,8Z,11Z,14Z)) => CL(16:1(9Z)/18:1(9Z)/20:4(5Z,8Z,11Z,14Z)/20:4(5Z,8Z,11Z,14Z)) + Cytidine monophosphate
PG(16:1(9Z)/18:1(9Z)) + CDP-DG(22:5(4Z,7Z,10Z,13Z,16Z)/16:1(9Z)) => CL(16:1(9Z)/18:1(9Z)/22:5(4Z,7Z,10Z,13Z,16Z)/16:1(9Z)) + Cytidine monophosphate
PG(16:1(9Z)/18:1(9Z)) + CDP-DG(22:5(4Z,7Z,10Z,13Z,16Z)/18:1(11Z)) => CL(16:1(9Z)/18:1(9Z)/22:5(4Z,7Z,10Z,13Z,16Z)/18:1(11Z)) + Cytidine monophosphate
PG(16:1(9Z)/18:1(9Z)) + CDP-DG(22:5(4Z,7Z,10Z,13Z,16Z)/18:1(9Z)) => CL(16:1(9Z)/18:1(9Z)/22:5(4Z,7Z,10Z,13Z,16Z)/18:1(9Z)) + Cytidine monophosphate
PG(16:1(9Z)/18:1(9Z)) + CDP-DG(22:5(4Z,7Z,10Z,13Z,16Z)/22:5(4Z,7Z,10Z,13Z,16Z)) => CL(16:1(9Z)/18:1(9Z)/22:5(4Z,7Z,10Z,13Z,16Z)/22:5(4Z,7Z,10Z,13Z,16Z)) + Cytidine monophosphate
PG(16:1(9Z)/18:1(9Z)) + CDP-DG(22:5(4Z,7Z,10Z,13Z,16Z)/22:5(7Z,10Z,13Z,16Z,19Z)) => CL(16:1(9Z)/18:1(9Z)/22:5(4Z,7Z,10Z,13Z,16Z)/22:5(7Z,10Z,13Z,16Z,19Z)) + Cytidine monophosphate
PG(16:1(9Z)/18:1(9Z)) + CDP-DG(22:5(7Z,10Z,13Z,16Z,19Z)/16:1(9Z)) => CL(16:1(9Z)/18:1(9Z)/22:5(7Z,10Z,13Z,16Z,19Z)/16:1(9Z)) + Cytidine monophosphate
PG(16:1(9Z)/18:1(9Z)) + CDP-DG(22:5(7Z,10Z,13Z,16Z,19Z)/18:1(11Z)) => CL(16:1(9Z)/18:1(9Z)/22:5(7Z,10Z,13Z,16Z,19Z)/18:1(11Z)) + Cytidine monophosphate
PG(16:1(9Z)/18:1(9Z)) + CDP-DG(22:5(7Z,10Z,13Z,16Z,19Z)/18:1(9Z)) => CL(16:1(9Z)/18:1(9Z)/22:5(7Z,10Z,13Z,16Z,19Z)/18:1(9Z)) + Cytidine monophosphate
PG(16:1(9Z)/18:1(9Z)) + CDP-DG(22:5(7Z,10Z,13Z,16Z,19Z)/22:5(4Z,7Z,10Z,13Z,16Z)) => CL(16:1(9Z)/18:1(9Z)/22:5(7Z,10Z,13Z,16Z,19Z)/22:5(4Z,7Z,10Z,13Z,16Z)) + Cytidine monophosphate
PG(16:1(9Z)/18:1(9Z)) + CDP-DG(22:5(7Z,10Z,13Z,16Z,19Z)/22:5(7Z,10Z,13Z,16Z,19Z)) => CL(16:1(9Z)/18:1(9Z)/22:5(7Z,10Z,13Z,16Z,19Z)/22:5(7Z,10Z,13Z,16Z,19Z)) + Cytidine monophosphate
PG(16:1(9Z)/18:1(9Z)) + CDP-DG(22:6(4Z,7Z,10Z,13Z,16Z,19Z)/16:1(9Z)) => CL(16:1(9Z)/18:1(9Z)/22:6(4Z,7Z,10Z,13Z,16Z,19Z)/16:1(9Z)) + Cytidine monophosphate
PG(16:1(9Z)/18:1(9Z)) + CDP-DG(22:6(4Z,7Z,10Z,13Z,16Z,19Z)/18:1(11Z)) => CL(16:1(9Z)/18:1(9Z)/22:6(4Z,7Z,10Z,13Z,16Z,19Z)/18:1(11Z)) + Cytidine monophosphate
PG(16:1(9Z)/18:1(9Z)) + CDP-DG(22:6(4Z,7Z,10Z,13Z,16Z,19Z)/18:1(9Z)) => CL(16:1(9Z)/18:1(9Z)/22:6(4Z,7Z,10Z,13Z,16Z,19Z)/18:1(9Z)) + Cytidine monophosphate
PG(16:1(9Z)/18:1(9Z)) + CDP-DG(22:6(4Z,7Z,10Z,13Z,16Z,19Z)/22:6(4Z,7Z,10Z,13Z,16Z,19Z)) => CL(16:1(9Z)/18:1(9Z)/22:6(4Z,7Z,10Z,13Z,16Z,19Z)/22:6(4Z,7Z,10Z,13Z,16Z,19Z)) + Cytidine monophosphate
PG(16:1(9Z)/18:2(9Z,12Z)) + CDP-DG(16:1(9Z)/18:2(9Z,12Z)) => CL(16:1(9Z)/18:2(9Z,12Z)/16:1(9Z)/18:2(9Z,12Z)) + Cytidine monophosphate
PG(16:1(9Z)/18:2(9Z,12Z)) + CDP-DG(16:1(9Z)/20:4(5Z,8Z,11Z,14Z)) => CL(16:1(9Z)/18:2(9Z,12Z)/16:1(9Z)/20:4(5Z,8Z,11Z,14Z)) + Cytidine monophosphate
PG(16:1(9Z)/18:2(9Z,12Z)) + CDP-DG(16:1(9Z)/22:5(4Z,7Z,10Z,13Z,16Z)) => CL(16:1(9Z)/18:2(9Z,12Z)/16:1(9Z)/22:5(4Z,7Z,10Z,13Z,16Z)) + Cytidine monophosphate
PG(16:1(9Z)/18:2(9Z,12Z)) + CDP-DG(16:1(9Z)/22:5(7Z,10Z,13Z,16Z,19Z)) => CL(16:1(9Z)/18:2(9Z,12Z)/16:1(9Z)/22:5(7Z,10Z,13Z,16Z,19Z)) + Cytidine monophosphate
PG(16:1(9Z)/18:2(9Z,12Z)) + CDP-DG(16:1(9Z)/22:6(4Z,7Z,10Z,13Z,16Z,19Z)) => CL(16:1(9Z)/18:2(9Z,12Z)/16:1(9Z)/22:6(4Z,7Z,10Z,13Z,16Z,19Z)) + Cytidine monophosphate
PG(16:1(9Z)/18:2(9Z,12Z)) + CDP-DG(18:1(11Z)/16:1(9Z)) => CL(16:1(9Z)/18:2(9Z,12Z)/18:1(11Z)/16:1(9Z)) + Cytidine monophosphate
PG(16:1(9Z)/18:2(9Z,12Z)) + CDP-DG(18:1(11Z)/18:1(11Z)) => CL(16:1(9Z)/18:2(9Z,12Z)/18:1(11Z)/18:1(11Z)) + Cytidine monophosphate
PG(16:1(9Z)/18:2(9Z,12Z)) + CDP-DG(18:1(11Z)/18:1(9Z)) => CL(16:1(9Z)/18:2(9Z,12Z)/18:1(11Z)/18:1(9Z)) + Cytidine monophosphate
PG(16:1(9Z)/18:2(9Z,12Z)) + CDP-DG(18:1(11Z)/18:2(9Z,12Z)) => CL(16:1(9Z)/18:2(9Z,12Z)/18:1(11Z)/18:2(9Z,12Z)) + Cytidine monophosphate
PG(16:1(9Z)/18:2(9Z,12Z)) + CDP-DG(18:1(9Z)/16:1(9Z)) => CL(16:1(9Z)/18:2(9Z,12Z)/18:1(9Z)/16:1(9Z)) + Cytidine monophosphate
PG(16:1(9Z)/18:2(9Z,12Z)) + CDP-DG(18:1(9Z)/18:1(11Z)) => CL(16:1(9Z)/18:2(9Z,12Z)/18:1(9Z)/18:1(11Z)) + Cytidine monophosphate
PG(16:1(9Z)/18:2(9Z,12Z)) + CDP-DG(18:1(9Z)/18:1(9Z)) => CL(16:1(9Z)/18:2(9Z,12Z)/18:1(9Z)/18:1(9Z)) + Cytidine monophosphate
PG(16:1(9Z)/18:2(9Z,12Z)) + CDP-DG(18:1(9Z)/18:2(9Z,12Z)) => CL(16:1(9Z)/18:2(9Z,12Z)/18:1(9Z)/18:2(9Z,12Z)) + Cytidine monophosphate
PG(16:1(9Z)/18:2(9Z,12Z)) + CDP-DG(18:2(9Z,12Z)/16:0) => CL(16:1(9Z)/18:2(9Z,12Z)/18:2(9Z,12Z)/16:0) + Cytidine monophosphate
PG(16:1(9Z)/18:2(9Z,12Z)) + CDP-DG(18:2(9Z,12Z)/16:1(9Z)) => CL(16:1(9Z)/18:2(9Z,12Z)/18:2(9Z,12Z)/16:1(9Z)) + Cytidine monophosphate
PG(16:1(9Z)/18:2(9Z,12Z)) + CDP-DG(18:2(9Z,12Z)/18:0) => CL(16:1(9Z)/18:2(9Z,12Z)/18:2(9Z,12Z)/18:0) + Cytidine monophosphate
PG(16:1(9Z)/18:2(9Z,12Z)) + CDP-DG(18:2(9Z,12Z)/18:1(11Z)) => CL(16:1(9Z)/18:2(9Z,12Z)/18:2(9Z,12Z)/18:1(11Z)) + Cytidine monophosphate
PG(16:1(9Z)/18:2(9Z,12Z)) + CDP-DG(18:2(9Z,12Z)/18:1(9Z)) => CL(16:1(9Z)/18:2(9Z,12Z)/18:2(9Z,12Z)/18:1(9Z)) + Cytidine monophosphate
PG(16:1(9Z)/18:2(9Z,12Z)) + CDP-DG(18:2(9Z,12Z)/18:2(9Z,12Z)) => CL(16:1(9Z)/18:2(9Z,12Z)/18:2(9Z,12Z)/18:2(9Z,12Z)) + Cytidine monophosphate
PG(16:1(9Z)/18:2(9Z,12Z)) + CDP-DG(18:2(9Z,12Z)/20:4(5Z,8Z,11Z,14Z)) => CL(16:1(9Z)/18:2(9Z,12Z)/18:2(9Z,12Z)/20:4(5Z,8Z,11Z,14Z)) + Cytidine monophosphate
PG(16:1(9Z)/18:2(9Z,12Z)) + CDP-DG(18:2(9Z,12Z)/22:5(4Z,7Z,10Z,13Z,16Z)) => CL(16:1(9Z)/18:2(9Z,12Z)/18:2(9Z,12Z)/22:5(4Z,7Z,10Z,13Z,16Z)) + Cytidine monophosphate
PG(16:1(9Z)/18:2(9Z,12Z)) + CDP-DG(18:2(9Z,12Z)/22:5(7Z,10Z,13Z,16Z,19Z)) => CL(16:1(9Z)/18:2(9Z,12Z)/18:2(9Z,12Z)/22:5(7Z,10Z,13Z,16Z,19Z)) + Cytidine monophosphate
PG(16:1(9Z)/18:2(9Z,12Z)) + CDP-DG(18:2(9Z,12Z)/22:6(4Z,7Z,10Z,13Z,16Z,19Z)) => CL(16:1(9Z)/18:2(9Z,12Z)/18:2(9Z,12Z)/22:6(4Z,7Z,10Z,13Z,16Z,19Z)) + Cytidine monophosphate
PG(16:1(9Z)/18:2(9Z,12Z)) + CDP-DG(20:4(5Z,8Z,11Z,14Z)/16:1(9Z)) => CL(16:1(9Z)/18:2(9Z,12Z)/20:4(5Z,8Z,11Z,14Z)/16:1(9Z)) + Cytidine monophosphate
PG(16:1(9Z)/18:2(9Z,12Z)) + CDP-DG(20:4(5Z,8Z,11Z,14Z)/18:2(9Z,12Z)) => CL(16:1(9Z)/18:2(9Z,12Z)/20:4(5Z,8Z,11Z,14Z)/18:2(9Z,12Z)) + Cytidine monophosphate
PG(16:1(9Z)/18:2(9Z,12Z)) + CDP-DG(20:4(5Z,8Z,11Z,14Z)/20:4(5Z,8Z,11Z,14Z)) => CL(16:1(9Z)/18:2(9Z,12Z)/20:4(5Z,8Z,11Z,14Z)/20:4(5Z,8Z,11Z,14Z)) + Cytidine monophosphate
PG(16:1(9Z)/18:2(9Z,12Z)) + CDP-DG(22:5(4Z,7Z,10Z,13Z,16Z)/16:1(9Z)) => CL(16:1(9Z)/18:2(9Z,12Z)/22:5(4Z,7Z,10Z,13Z,16Z)/16:1(9Z)) + Cytidine monophosphate
PG(16:1(9Z)/18:2(9Z,12Z)) + CDP-DG(22:5(4Z,7Z,10Z,13Z,16Z)/18:2(9Z,12Z)) => CL(16:1(9Z)/18:2(9Z,12Z)/22:5(4Z,7Z,10Z,13Z,16Z)/18:2(9Z,12Z)) + Cytidine monophosphate
PG(16:1(9Z)/18:2(9Z,12Z)) + CDP-DG(22:5(4Z,7Z,10Z,13Z,16Z)/22:5(4Z,7Z,10Z,13Z,16Z)) => CL(16:1(9Z)/18:2(9Z,12Z)/22:5(4Z,7Z,10Z,13Z,16Z)/22:5(4Z,7Z,10Z,13Z,16Z)) + Cytidine monophosphate
PG(16:1(9Z)/18:2(9Z,12Z)) + CDP-DG(22:5(4Z,7Z,10Z,13Z,16Z)/22:5(7Z,10Z,13Z,16Z,19Z)) => CL(16:1(9Z)/18:2(9Z,12Z)/22:5(4Z,7Z,10Z,13Z,16Z)/22:5(7Z,10Z,13Z,16Z,19Z)) + Cytidine monophosphate
PG(16:1(9Z)/18:2(9Z,12Z)) + CDP-DG(22:5(7Z,10Z,13Z,16Z,19Z)/16:1(9Z)) => CL(16:1(9Z)/18:2(9Z,12Z)/22:5(7Z,10Z,13Z,16Z,19Z)/16:1(9Z)) + Cytidine monophosphate
PG(16:1(9Z)/18:2(9Z,12Z)) + CDP-DG(22:5(7Z,10Z,13Z,16Z,19Z)/18:2(9Z,12Z)) => CL(16:1(9Z)/18:2(9Z,12Z)/22:5(7Z,10Z,13Z,16Z,19Z)/18:2(9Z,12Z)) + Cytidine monophosphate
PG(16:1(9Z)/18:2(9Z,12Z)) + CDP-DG(22:5(7Z,10Z,13Z,16Z,19Z)/22:5(4Z,7Z,10Z,13Z,16Z)) => CL(16:1(9Z)/18:2(9Z,12Z)/22:5(7Z,10Z,13Z,16Z,19Z)/22:5(4Z,7Z,10Z,13Z,16Z)) + Cytidine monophosphate
PG(16:1(9Z)/18:2(9Z,12Z)) + CDP-DG(22:5(7Z,10Z,13Z,16Z,19Z)/22:5(7Z,10Z,13Z,16Z,19Z)) => CL(16:1(9Z)/18:2(9Z,12Z)/22:5(7Z,10Z,13Z,16Z,19Z)/22:5(7Z,10Z,13Z,16Z,19Z)) + Cytidine monophosphate
PG(16:1(9Z)/18:2(9Z,12Z)) + CDP-DG(22:6(4Z,7Z,10Z,13Z,16Z,19Z)/16:1(9Z)) => CL(16:1(9Z)/18:2(9Z,12Z)/22:6(4Z,7Z,10Z,13Z,16Z,19Z)/16:1(9Z)) + Cytidine monophosphate
PG(16:1(9Z)/18:2(9Z,12Z)) + CDP-DG(22:6(4Z,7Z,10Z,13Z,16Z,19Z)/18:2(9Z,12Z)) => CL(16:1(9Z)/18:2(9Z,12Z)/22:6(4Z,7Z,10Z,13Z,16Z,19Z)/18:2(9Z,12Z)) + Cytidine monophosphate
PG(16:1(9Z)/18:2(9Z,12Z)) + CDP-DG(22:6(4Z,7Z,10Z,13Z,16Z,19Z)/22:6(4Z,7Z,10Z,13Z,16Z,19Z)) => CL(16:1(9Z)/18:2(9Z,12Z)/22:6(4Z,7Z,10Z,13Z,16Z,19Z)/22:6(4Z,7Z,10Z,13Z,16Z,19Z)) + Cytidine monophosphate
PG(16:1(9Z)/20:4(5Z,8Z,11Z,14Z)) + CDP-DG(16:1(9Z)/20:4(5Z,8Z,11Z,14Z)) => CL(16:1(9Z)/20:4(5Z,8Z,11Z,14Z)/16:1(9Z)/20:4(5Z,8Z,11Z,14Z)) + Cytidine monophosphate
PG(16:1(9Z)/20:4(5Z,8Z,11Z,14Z)) + CDP-DG(16:1(9Z)/22:5(4Z,7Z,10Z,13Z,16Z)) => CL(16:1(9Z)/20:4(5Z,8Z,11Z,14Z)/16:1(9Z)/22:5(4Z,7Z,10Z,13Z,16Z)) + Cytidine monophosphate
PG(16:1(9Z)/20:4(5Z,8Z,11Z,14Z)) + CDP-DG(16:1(9Z)/22:5(7Z,10Z,13Z,16Z,19Z)) => CL(16:1(9Z)/20:4(5Z,8Z,11Z,14Z)/16:1(9Z)/22:5(7Z,10Z,13Z,16Z,19Z)) + Cytidine monophosphate
PG(16:1(9Z)/20:4(5Z,8Z,11Z,14Z)) + CDP-DG(16:1(9Z)/22:6(4Z,7Z,10Z,13Z,16Z,19Z)) => CL(16:1(9Z)/20:4(5Z,8Z,11Z,14Z)/16:1(9Z)/22:6(4Z,7Z,10Z,13Z,16Z,19Z)) + Cytidine monophosphate
PG(16:1(9Z)/20:4(5Z,8Z,11Z,14Z)) + CDP-DG(18:1(11Z)/16:1(9Z)) => CL(16:1(9Z)/20:4(5Z,8Z,11Z,14Z)/18:1(11Z)/16:1(9Z)) + Cytidine monophosphate
PG(16:1(9Z)/20:4(5Z,8Z,11Z,14Z)) + CDP-DG(18:1(11Z)/18:1(11Z)) => CL(16:1(9Z)/20:4(5Z,8Z,11Z,14Z)/18:1(11Z)/18:1(11Z)) + Cytidine monophosphate
PG(16:1(9Z)/20:4(5Z,8Z,11Z,14Z)) + CDP-DG(18:1(11Z)/18:1(9Z)) => CL(16:1(9Z)/20:4(5Z,8Z,11Z,14Z)/18:1(11Z)/18:1(9Z)) + Cytidine monophosphate
PG(16:1(9Z)/20:4(5Z,8Z,11Z,14Z)) + CDP-DG(18:1(11Z)/20:4(5Z,8Z,11Z,14Z)) => CL(16:1(9Z)/20:4(5Z,8Z,11Z,14Z)/18:1(11Z)/20:4(5Z,8Z,11Z,14Z)) + Cytidine monophosphate
PG(16:1(9Z)/20:4(5Z,8Z,11Z,14Z)) + CDP-DG(18:1(9Z)/16:1(9Z)) => CL(16:1(9Z)/20:4(5Z,8Z,11Z,14Z)/18:1(9Z)/16:1(9Z)) + Cytidine monophosphate
PG(16:1(9Z)/20:4(5Z,8Z,11Z,14Z)) + CDP-DG(18:1(9Z)/18:1(11Z)) => CL(16:1(9Z)/20:4(5Z,8Z,11Z,14Z)/18:1(9Z)/18:1(11Z)) + Cytidine monophosphate
PG(16:1(9Z)/20:4(5Z,8Z,11Z,14Z)) + CDP-DG(18:1(9Z)/18:1(9Z)) => CL(16:1(9Z)/20:4(5Z,8Z,11Z,14Z)/18:1(9Z)/18:1(9Z)) + Cytidine monophosphate
PG(16:1(9Z)/20:4(5Z,8Z,11Z,14Z)) + CDP-DG(18:1(9Z)/20:4(5Z,8Z,11Z,14Z)) => CL(16:1(9Z)/20:4(5Z,8Z,11Z,14Z)/18:1(9Z)/20:4(5Z,8Z,11Z,14Z)) + Cytidine monophosphate